One subsystem of BH (cumbof/muODE), a genome-scale metabolic model of an organism or community that the file does not name: 4 reactions and 2 genes.

1. 4-hydroxybenzaldehyde:NAD+ oxidoreductase, EC 1.2.1.28
   H2O + NAD + p-Hydroxybenzaldehyde <-> 2 H+ + NADH + 4-Hydroxybenzoate  (cytosol)
   Genes: CP136423_1_1070
   KEGG R01293; MetaNetX MNXR105209

2. 4-Hydroxybenzaldehyde:NADP+ oxidoreductase, EC 1.2.1.96
   H2O + NADP + p-Hydroxybenzaldehyde <-> 2 H+ + NADPH + 4-Hydroxybenzoate  (cytosol)
   Genes: CP136423_1_1070 or CP136423_1_3212
   KEGG R01294; MetaNetX MNXR106904

3. 3-hydroxybenzaldehyde:NAD+ oxidoreductase, EC 1.2.1.28
   H2O + NAD + 3-Hydroxybenzaldehyde <-> 2 H+ + NADH + 3-Hydroxybenzoate  (cytosol)
   Genes: CP136423_1_1070
   KEGG R07667; MetaNetX MNXR111262

4. G6PDH1, EC 1.2.1.67
   NAD + D-glucose-6-phosphate -> H+ + NADH + 6-phospho-D-glucono-1-5-lactone  (cytosol)
   KEGG R10520; MetaNetX MNXR99906

Genes: CP136423_1_1070, CP136423_1_3212

Subsystem: 4-hydroxymandelate degradation